One subsystem of SRR9274583.asm1 (Gibbons-Lab/2021_microbiome_course_data), a genome-scale metabolic model of an organism or community that the file does not name: 4 reactions and 4 genes.
The model file names no subsystems; reactions are grouped by the subsystem or pathway that their identifiers have in BiGG, VMH, KEGG or MetaCyc, so a group may be only a fragment of its pathway.

- 4 Hydroxy 2 oxoglutarate ⇌ Glyoxylate + Pyruvate in the cytosol. 2-dehydro-3-deoxy-phosphogluconate aldolase (EC 4.1.3.16, 4.1.3.42), no gene assigned. Rhea 18169, 18170; KEGG R00470; MetaNetX MNXR97219.
- Glyoxylate + H2O + NAD+ → 2 H+ + NADH + Oxalate in the cytosol. Glyoxylate oxidase, encoded by k141_39_18 or k141_74_154. MetaNetX MNXR100304.
- Glyoxylate + L-Serine ⇌ Glycine + Hydroxypyruvate in the cytosol. Serine-glyoxilate aminotransferase (EC 2.6.1.45), no gene assigned. Rhea 19125, 19126; KEGG R00588; MetaNetX MNXR104361.
- (R)-3-Hydroxybutyryl-CoA ⇌ Crotonoyl-CoA + H2O in the cytosol. (3R)-3-Hydroxybutanoyl-CoA hydro-lyase (EC 4.2.1.55), encoded by k141_48_153 or k141_48_154. MetaNetX MNXR94890.

Genes: k141_39_18, k141_74_154, k141_48_153, k141_48_154

Subsystem: Glyoxylate and dicarboxylate metabolism